AGORA2 Acinetobacter calcoaceticus TG19585: Nucleotide sugar metabolism
Organism: Acinetobacter calcoaceticus TG19585
5 reactions and 7 genes.

- D-Glucose 1-phosphate + GTP + proton => GDP-glucose + Diphosphate in the cytosol. GTP:alpha-D-glucose-1-phosphate guanylyltransferase, encoded by WP_017389496.1 or B789_RS0115460.
- CDP-3,6-dideoxy-D-glucose <=> CDP-3,6-dideoxy-D-mannose in the cytosol. CDP-3,6-dideoxy-D-glucose 2-epimerase, encoded by WP_017387893.1 or WP_026057182.1 or B789_RS0102205 or B789_RS0113580.
- ADP + D-Glucose 1-phosphate + proton <=> ADP alpha-D-glucoside(2-) + hydrogenphosphate in the cytosol. ADP:glucose-1-phosphate adenylyltransferase, encoded by WP_017388754.1.
- dTTP + D-Glucose 1-phosphate + proton => dTDP-glucose(2-) + Diphosphate in the cytosol. Glucose-1-Phosphate Thymidylyltransferase (EC 2.7.7.24), no gene assigned.
- dTDP-glucose(2-) => dTDP-4-dehydro-6-deoxy-alpha-D-glucose(2-) + Water in the cytosol. DTDPglucose 4, 6-Dehydratase (EC 4.2.1.46), no gene assigned.